octane oxidation in an organism or community that the file does not name
Subsystem of Caccovivens_sp930990975_corn_gapFilled_adapted (ParkinsonLab/Chicken_microbiome), a genome-scale metabolic model of an organism or community that the file does not name. It holds 25 reactions and 1 gene.
The model file names no subsystems; reactions are grouped by the subsystem or pathway that their identifiers have in BiGG, VMH, KEGG or MetaCyc, so a group may be only a fragment of its pathway.

- H2O + NADP + 2,5-Dioxopentanoate ⇌ 2 H+ + NADPH + 2-Oxoglutarate in the cytosol. 2,5-dioxopentanoate:NADP+ 5-oxidoreductase (EC 1.2.1.3, 1.1.1.70), encoded by k141_60_67386_66049.
- H2O + NAD + Acetaldehyde → 2 H+ + Acetate + NADH in the cytosol. Acetaldehyde:NAD+ oxidoreductase (EC 1.2.1.3, 1.1.1.70), encoded by k141_60_67386_66049.
- 2 H+ + NADH + beta-Alanine ⇌ H2O + NAD + 3-Aminopropanal in the cytosol. 3-aminopropanal:NAD+ oxidoreductase (EC 1.2.1.3, 1.1.1.70), encoded by k141_60_67386_66049.
- H2O + NAD + D-Glyceraldehyde → 2 H+ + NADH + Glycerate in the cytosol. D-Glyceraldehyde:NAD+ oxidoreductase (EC 1.2.1.3, 1.1.1.70), encoded by k141_60_67386_66049.
- H2O + NADP + 4-Aminobutanal → 2 H+ + NADPH + GABA in the cytosol. 4-Aminobutyraldehyde:NAD+ oxidoreductase (EC 1.2.1.3, 1.1.1.70), encoded by k141_60_67386_66049.
- H2O + NAD + 4-Aminobutanal → 2 H+ + NADH + GABA in the cytosol. 4-aminobutanal:NAD+ 1-oxidoreductase (EC 1.2.1.3, 1.1.1.70), encoded by k141_60_67386_66049.
- H2O + NAD + Indoleacetaldehyde ⇌ 2 H+ + NADH + Indoleacetate in the cytosol. Indole-3-acetaldehyde:NAD+ oxidoreductase (EC 1.2.1.3, 1.1.1.70), encoded by k141_60_67386_66049.
- H2O + NAD + 2-Propyn-1-al ⇌ 2 H+ + NADH + Propynoate in the cytosol. 2-Propyn-1-al:NAD+ oxidoreductase (EC 1.2.1.3, 1.1.1.70), encoded by k141_60_67386_66049.
- 2 H2O + NAD + Glucurone → 3 H+ + NADH + D-Glucarate in the cytosol. D-Glucuronolactone:NAD+ oxidoreductase (EC 1.2.1.3, 1.1.1.70), encoded by k141_60_67386_66049.
- H2O + NAD + 4-Trimethylammoniobutanal ⇌ 2 H+ + NADH + gamma-butyrobetaine in the cytosol. 4-Trimethylammoniobutanal:NAD+ 1-oxidoreductase (EC 1.2.1.3, 1.1.1.70), encoded by k141_60_67386_66049.
- H2O + NAD + Protocatechuatealdehyde ⇌ 2 H+ + NADH + Homoprotocatechuate in the cytosol. 3,4-Dihydroxyphenylacetaldehyde:NAD+ oxidoreductase (EC 1.2.1.3, 1.1.1.70), encoded by k141_60_67386_66049.
- H2O + NAD + 3-Oxo-2-methylpropanoate ⇌ 2 H+ + NADH + Methylmalonate in the cytosol. (S)-Methylmalonate semialdehyde:NAD+ oxidoreductase (EC 1.2.1.3, 1.1.1.70), encoded by k141_60_67386_66049.
- H2O + NAD + Imidazole acetaldehyde ⇌ 2 H+ + NADH + 4-Imidazoleacetate in the cytosol. Imidazole acetaldehyde:NAD+ oxidoreductase (EC 1.2.1.3, 1.1.1.70), encoded by k141_60_67386_66049.
- H2O + NAD + 3alpha,7alpha-Dihydroxy-5beta-cholestan-26-al ⇌ 2 H+ + NADH + 3alpha,7alpha-Dihydroxy-5beta-cholestanate in the cytosol. 3alpha,7alpha-Dihydroxy-5beta-cholestan-26-al:NAD+ oxidoreductase (EC 1.2.1.3, 1.1.1.70), encoded by k141_60_67386_66049.
- H2O + NAD + 3,4-Dihydroxymandelaldehyde ⇌ 2 H+ + NADH + Dihydroxymandelic acid in the cytosol. 3,4-Dihydroxymandelaldehyde:NAD+ oxidoreductase (EC 1.2.1.3, 1.1.1.70), encoded by k141_60_67386_66049.
- H2O + NAD + 3-Methoxy-4-hydroxyphenylglycolaldehyde ⇌ 2 H+ + NADH + Vanillylmandelic acid in the cytosol. 3-Methoxy-4-hydroxyphenylglycolaldehyde:NAD+ oxidoreductase (EC 1.2.1.3, 1.1.1.70), encoded by k141_60_67386_66049.
- H2O + NAD + 5-Hydroxyindoleacetaldehyde ⇌ 2 H+ + NADH + 5-Hydroxyindoleacetate in the cytosol. 5-Hydroxyindoleacetaldehyde:NAD+ oxidoreductase (EC 1.2.1.3, 1.1.1.70), encoded by k141_60_67386_66049.
- H2O + NAD + N4-Acetylaminobutanal ⇌ 2 H+ + NADH + 4-Acetamidobutanoate in the cytosol. N4-Acetylaminobutanal:NAD+ oxidoreductase (EC 1.2.1.3, 1.1.1.70), encoded by k141_60_67386_66049.
- H2O + NAD + 2-Chloroethanal ⇌ 2 H+ + NADH + Chloroacetic acid in the cytosol. Chloroacetaldehyde:NAD+ oxidoreductase (EC 1.2.1.3, 1.1.1.70), encoded by k141_60_67386_66049.
- H2O + NAD + Perillaldehyde ⇌ 2 H+ + NADH + Perillic acid in the cytosol. Aldehyde:NAD+ oxidoreductase (EC 1.2.1.3, 1.1.1.70), encoded by k141_60_67386_66049.
- H2O + NAD + octanal ⇌ 2 H+ + NADH + octanoate in the cytosol. 1-octanal dehydrogenase (NAD+) (EC 1.2.1.3, 1.1.1.70), encoded by k141_60_67386_66049.
- H2O + NAD + 1-Octanal ⇌ 2 H+ + NADH + octanoate in the cytosol. fatty aldehyde dehydrogenase (EC 1.2.1.3, 1.1.1.70), encoded by k141_60_67386_66049.
- H2O + NADP + Acetaldehyde → 2 H+ + NADPH + Acetate in the cytosol. aldehyde dehydrogenase, putative / antiquitin, putative (EC 1.2.1.3, 1.1.1.70), encoded by k141_60_67386_66049.
- H2O + NAD + 3-Butyn-1-al ⇌ 2 H+ + NADH + 3-Butynoate in the cytosol. 3-Butyn-1-al:NAD+ oxidoreductase (EC 1.2.1.3, 1.1.1.70), encoded by k141_60_67386_66049.
- H2O + NAD + 2-Oxopropanal → 2 H+ + Pyruvate + NADH in the cytosol. ALDEHYDE DEHYDROGENASE (EC 1.2.1.3, 1.1.1.70), encoded by k141_60_67386_66049.